A KEGG organism pathway
Organism: Neisseria meningitidis 510612 (serogroup A) (Prokaryotes > Bacteria > Betaproteobacteria > Neisseria)
Projected from a reference pathway through KEGG orthologs, so not all of it need apply to this organism.
Only part of this genome's gene assignments is listed here.

## Reactions
- L-Glutamate => L-Glutamyl 5-phosphate. ATP + L-Glutamate <=> ADP + L-Glutamyl 5-phosphate (R00239, EC 2.7.2.11). Catalysed by glutamate 5-kinase: proB (NMA510612_1411).
- L-Glutamyl 5-phosphate => L-Glutamate 5-semialdehyde. L-Glutamate 5-semialdehyde + Orthophosphate + NADP+ <=> L-Glutamyl 5-phosphate + NADPH + H+ (R03313, EC 1.2.1.41). Catalysed by glutamate-5-semialdehyde dehydrogenase: proA (NMA510612_1410).

The pathway described above: Carbapenem biosynthesis - Neisseria meningitidis 510612 (serogroup A)
KEGG pathway nmx00332
Class: Metabolism > Biosynthesis of other secondary metabolites

Carbapenems are broad-spectrum beta-lactam antibiotics, which are often considered as the antibiotics of last resort. A naturally occurring carbapenem, thienamycin, was first discovered in Streptomyces cattleya. This diagram shows how a simple carbapenem, carbapenem-3-carboxylate, is synthesized from malonyl-CoA and pyrroline-5-carboxylate. For structurally complex carbapenems, such as thienamycin, olivanic acid, epi-thienamycin and carbapenems of the OA-6129 group, uncertainty remains about the mechanism and timing for the inversion of the C-5 carbapenam bridgehead, the desaturation of the C-2/C-3 bond and the attachment of the C-2 and C-6 side chains.
